One subsystem of GCA_040096145.1 (dienerlab/2026_strain_course), a genome-scale metabolic model of an organism or community that the file does not name: 3 reactions and 3 genes.

- NAD + L-Threonine → H+ + NADH + L-2-Amino-acetoacetate in the cytosol. L-Threonine:NAD+ oxidoreductase (EC 1.1.1.103), encoded by JBBMFH010000018_1_88 or JBBMFH010000019_1_57.
- H+ + L-2-Amino-acetoacetate → CO2 + Aminoacetone in the cytosol. L-2-amino-3-oxobutanoate decarboxylation (spontaneous), no gene assigned.
- NAD + 1-Aminopropan-2-ol ⇌ H+ + NADH + Aminoacetone in the cytosol. (R)-1-Aminopropan-2-ol:NAD+ oxidoreductase (EC 1.1.1.75), encoded by JBBMFH010000019_1_15.

Genes: JBBMFH010000018_1_88, JBBMFH010000019_1_57, JBBMFH010000019_1_15

Subsystem: aminopropanol phosphate biosynthesis II